# Homologous recombination - Ketogulonicigenium vulgare WSH-001
KEGG pathway kvl03440
Organism: Ketogulonicigenium vulgare WSH-001 (Prokaryotes > Bacteria > Alphaproteobacteria > Ketogulonicigenium)
Genes are placed on KEGG's reference pathway by orthology. The organism may not use every step.
Class: Genetic Information Processing > Replication and repair

[Genes]
  recJ (KVU_1986): Single-stranded-DNA-specific exonuclease RecJ [K07462; EC 3.1.-.-]
  ssb (KVU_0592): Single-stranded DNA-binding protein [K03111]
  KVU_1602: Single-stranded DNA-binding protein [K03111]
  recF (KVU_1915): DNA replication and repair protein recF [K03629]
  recO (KVU_0154): DNA repair protein RecO [K03584]
  recR (KVU_0417): Recombination protein recR [K06187]
  recA (KVU_0961): recombinase A [K03553]
  polA (KVU_1509): DNA polymerase I [K02335; EC 2.7.7.7]
  ruvA (KVU_1703): Holliday junction DNA helicase motor protein [K03550]
  ruvB (KVU_1702): Holliday junction ATP-dependent DNA helicase ruvB [K03551; EC 5.6.2.4]
  ruvC (KVU_1704): Crossover junction endodeoxyribonuclease ruvC [K01159; EC 3.1.21.10]
  recG (KVU_1034): ATP-dependent DNA helicase RecG [K03655; EC 5.6.2.4]
  dnaE (KVU_1710): DNA polymerase III subunit alpha [K02337; EC 2.7.7.7]
  dnaN (KVU_1600): DNA polymerase III subunit beta [K02338; EC 2.7.7.7]
  KVU_1916: DNA polymerase III subunit beta [K02338; EC 2.7.7.7]
  dnaX (KVU_0419): DNA polymerase III subunits gamma and tau [K02343; EC 2.7.7.7]
  KVU_2306: DNA polymerase III delta subunit [K02340; EC 2.7.7.7]
  KVU_1972: DNA polymerase III subunit delta [K02341; EC 2.7.7.7]
  polC (KVU_1231): Exonuclease superfamily protein [K02342; EC 2.7.7.7]
  dnaQ (KVU_2251): DNA polymerase III, epsilon subunit [K02342; EC 2.7.7.7]
  KVU_1144: DNA polymerase III subunit chi [K02339; EC 2.7.7.7]
